reduced_model (LewisLabUCSD/iCHO3K): genome-scale metabolic model of an organism or community that the file does not name
File reduced_model.mat in the GitHub repository LewisLabUCSD/iCHO3K.

The model has 1976 reactions, 1639 metabolites and 1334 genes. Metabolites by compartment: cytosol 651, mitochondrion 246, Golgi apparatus 173, extracellular space 160, endoplasmic reticulum 150, lysosome 114, peroxisome 85, nucleus 58, mitochondrial intermembrane space 1, sv 1.

Subsystems (reactions, genes):
- TRANSPORT, EXTRACELLULAR: 255, 160
- NUCLEOTIDE INTERCONVERSION: 119, 109
- FATTY ACID OXIDATION: 117, 44
- EXCHANGE/DEMAND REACTION: 98, 0
- TRANSPORT, MITOCHONDRIAL: 79, 32
- KERATAN SULFATE DEGRADATION: 60, 12
- KERATAN SULFATE SYNTHESIS: 59, 21
- SPHINGOLIPID METABOLISM: 57, 52
- N-GLYCAN SYNTHESIS: 47, 37
- TRANSPORT, ENDOPLASMIC RETICULAR: 47, 6
- INOSITOL PHOSPHATE METABOLISM: 39, 61
- TRANSPORT, PEROXISOMAL: 38, 1
- ZZZ BiTE_B Secretion Pathway: 38, 110
- CHOLESTEROL METABOLISM: 36, 24
- TRANSPORT, LYSOSOMAL: 35, 23
- TRANSPORT, GOLGI APPARATUS: 32, 9
- BILE ACID SYNTHESIS: 30, 16
- GLYCEROPHOSPHOLIPID METABOLISM: 30, 63
- FOLATE METABOLISM: 28, 8
- FATTY ACID SYNTHESIS: 27, 12
- VALINE, LEUCINE, AND ISOLEUCINE METABOLISM: 25, 36
- TRANSPORT, NUCLEAR: 25, 0
- GLYCOLYSIS/GLUCONEOGENESIS: 24, 55
- UNASSIGNED: 23, 9
- BLOOD GROUP SYNTHESIS: 22, 17
- PHOSPHATIDYLINOSITOL PHOSPHATE METABOLISM: 21, 19
- TYROSINE METABOLISM: 21, 34
- GLYCINE, SERINE, ALANINE AND THREONINE METABOLISM: 21, 22
- TRYPTOPHAN METABOLISM: 19, 28
- FRUCTOSE AND MANNOSE METABOLISM: 17, 26
- PENTOSE PHOSPHATE PATHWAY: 17, 17
- PURINE CATABOLISM: 17, 6
- PYRUVATE METABOLISM: 17, 27
- UREA CYCLE: 17, 15
- AMINOSUGAR METABOLISM: 16, 14
- CITRIC ACID CYCLE: 16, 23
- ARGININE AND PROLINE METABOLISM: 15, 11
- PYRIMIDINE CATABOLISM: 15, 12
- METHIONINE AND CYSTEINE METABOLISM: 14, 16
- NUCLEOTIDES: 14, 13
- UBIQUINONE SYNTHESIS: 13, 4
- GLUTAMATE METABOLISM: 12, 11
- N-GLYCAN BIOSYNTHESIS: 12, 15
- PYRIMIDINE SYNTHESIS: 11, 10
- N-GLYCAN DEGRADATION: 11, 13
- VITAMIN B6 METABOLISM: 10, 5
- BETA-ALANINE METABOLISM: 10, 18
- BIOTIN METABOLISM: 10, 2
- PURINE SYNTHESIS: 10, 6
- HEME SYNTHESIS: 10, 8
- EXCHANGE: 10, 3
- R GROUP SYNTHESIS: 10, 0
- GLUTATHIONE METABOLISM: 9, 12
- TRIACYLGLYCEROL SYNTHESIS: 8, 25
- ALANINE AND ASPARTATE METABOLISM: 8, 8
- TETRAHYDROBIOPTERIN METABOLISM: 8, 3
- FATTY ACID ELONGATION: 7, 1
- GLYOXYLATE AND DICARBOXYLATE METABOLISM: 7, 22
- PHENYLALANINE METABOLISM: 7, 22
- PROPANOATE METABOLISM: 7, 12
- COA SYNTHESIS: 7, 6
- O-GLYCAN SYNTHESIS: 7, 26
- STARCH AND SUCROSE METABOLISM: 7, 9
- GALACTOSE METABOLISM: 6, 9
- NAD METABOLISM: 6, 6
- VITAMIN A METABOLISM: 6, 12
- LYSINE METABOLISM: 6, 7
- TAURINE AND HYPOTAURINE METABOLISM: 6, 2
- MISCELLANEOUS: 6, 11
- Demand: 6, 0
- GLYCOSYLPHOSPHATIDYLINOSITOL (GPI)-ANCHOR BIOSYNTHESIS: 5, 4
- HYALURONAN METABOLISM: 5, 8
- ROS DETOXIFICATION: 4, 2
- SQUALENE AND CHOLESTEROL SYNTHESIS: 4, 4
- HISTIDINE METABOLISM: 4, 14
- C5-BRANCHED DIBASIC ACID METABOLISM: 4, 3
- OXIDATIVE PHOSPHORYLATION: 4, 51
- CYTOCHROME METABOLISM: 3, 9
- UREA CYCLE/AMINO GROUP METABOLISM: 3, 7
- STEROID METABOLISM: 3, 3
- GLYCINE, SERINE, AND THREONINE METABOLISM: 3, 3
- HEME DEGRADATION: 3, 4
- CARNITINE SHUTTLE: 3, 2
- GLYCOSPHINGOLIPID METABOLISM: 3, 1
- NUCLEOTIDE SALVAGE PATHWAY: 3, 2
- SINK: 3, 0
- VITAMIN C METABOLISM: 2, 3
- COA CATABOLISM: 2, 1
- VITAMIN B2 METABOLISM: 2, 3
- BUTANOATE METABOLISM: 2, 5
- THIAMINE METABOLISM: 2, 1
- FATTY ACID METABOLISM: 1, 3
- GLYCEROLIPID METABOLISM: 1, 2
- SALVAGE PATHWAY: 1, 1
- PENTOSE AND GLUCURONATE INTERCONVERSIONS: 1, 2
- SPERMINE DEGRADATION: 1, 1
- PYRIMIDINE BIOSYNTHESIS: 1, 2
- D-ALANINE METABOLISM: 1, 2
- BIOMASS: 1, 0
- Sink: 1, 0

Biomass reaction biomass function: 0.22206 L-proline + 24.7485 H2O + 29.9348 ATP(4-) + 0.105583 L-methionine + 0.47669 Glycine + 0.186721 L-phenylalanine + 0.303246 L-glutamate(1-) + 0.449091 L-alanine + 0.208892 L-asparagine + 0.0830836 L-cysteine + 0.353207 L-glutamine + 0.323 L-serine + 0.255371 L-threonine + 0.246927 L-argininium(1+) + 0.257573 L-aspartate(1-) + 0.0962165 L-histidine + 0.427292 L-leucine + 0.220172 L-isoleucine + 0.387642 L-lysinium(1+) + 0.0498637 phosphatidylethanolamine + 0.0164575 phosphatidylserine + 0.322626 L-valine + 0.025173 L-tryptophan + 0.131253 L-tyrosine + 0.0869709 cholesterol + 0.0559823 cholesterol ester + 0.102935 GTP + 0.085376 UTP + 0.0973551 CTP + 0.0181769 1-phosphatidyl-1D-myo-inositol(1-) + 0.00171944 phosphatidate(2-) + 0.0357782 dTTP + 0.0213701 sphingomyelin betaine + 0.130186 Phosphatidylcholine + 0.0108368 triglyceride + 0.0357782 dATP + 0.0251727 dGTP + 0.0251727 dCTP + 0.0256859 glycogen, structure 2 (glycogenin-1,6-{7[1,4-Glc], 4[1,4-Glc]}) + 0.0014738 phosphatidylglycerol(1-) + 0.00663211 cardiolipin => 29.8303 proton + 29.8303 ADP(3-) + 29.8303 hydrogenphosphate + 0.512103 Diphosphate(3-)